KBase model GCF_000204155.1: Biotin metabolism
Organism: Micromonospora maris AB-18-032
3 reactions and 3 genes.
The model file names no subsystems; reactions are grouped by the subsystem or pathway that their identifiers have in BiGG, VMH, KEGG or MetaCyc, so a group may be only a fragment of its pathway.

- L-Alanine + H+ + Pimeloyl-CoA → CoA + CO2 + 8-Amino-7-oxononanoate in the cytosol. 6-Carboxyhexanoyl-CoA:L-alanine C-carboxyhexanoyltransferase (decarboxylating) (EC 2.3.1.47), encoded by VAB18032_RS08445.
- S-Adenosyl-L-methionine + 8-Amino-7-oxononanoate ⇌ 7-8-Diaminononanoate + S-Adenosyl-4-methylthio-2-oxobutanoate in the cytosol. S-Adenosyl-L-methionine:8-amino-7-oxononanoate aminotransferase (EC 2.6.1.62), encoded by VAB18032_RS10425.
- ATP + CO2 + 7-8-Diaminononanoate → ADP + Phosphate + 3 H+ + Dethiobiotin in the cytosol. 7,8-Diaminononanoate:carbon-dioxide cyclo-ligase (EC 6.3.3.3), encoded by VAB18032_RS08450.